pichia (ISCB-Academy/ISCB-Academy-Tutorial-Community-Modelling): Lysine Biosynthesis
Organism: an organism or community that the file does not name
10 reactions and 10 genes.

reaction | equation | compartment | EC | gene rule | PMID
AATA: 2-aminoadipate transaminase | 2-Oxoadipate + L-Glutamate ⇌ 2-Oxoglutarate + L-2-Aminoadipate | cytoplasm | 2.6.1.57 | PICST_66767 | -
AASAD1: L-aminoadipate-semialdehyde dehydrogenase (NADPH) | H+ + NADPH + L-2-Aminoadipate + ATP → NADP+ + L-2-Aminoadipate 6-semialdehyde + AMP + Diphosphate | cytoplasm | 1.2.1.31 | PICST_68020 | -
SACCD1: Saccharopine dehydrogenase (NADP, L-glutamate forming) | H+ + NADPH + L-Glutamate + L-2-Aminoadipate 6-semialdehyde ⇌ H2O + NADP+ + L-Saccharopine | cytoplasm | 1.5.1.10 | PICST_70210 | -
SACCD2: Saccharopine dehydrogenase (NAD, L-lysine forming) | H2O + NAD+ + L-Saccharopine ⇌ H+ + 2-Oxoglutarate + NADH + L-Lysine | cytoplasm | 1.5.1.7 | PICST_86170 | -
AASAD2: L-aminoadipate-semialdehyde dehydrogenase (NADH) | H+ + L-2-Aminoadipate + ATP + NADH → L-2-Aminoadipate 6-semialdehyde + AMP + Diphosphate + NAD+ | cytoplasm | 1.2.1.31 | PICST_68020 | -
DHDPS: Dihydrodipicolinate synthase | Pyruvate + L-Aspartate 4-semialdehyde → 2 H2O + H+ + 2,3-Dihydrodipicolinate | cytoplasm | 4.2.1.52 | PICST_64442 | -
HACNHm: Homoacontinate hydratase, mitochondrial | H2O + But-1-ene-1,2,4-tricarboxylate ⇌ Homoisocitrate | mitochondrion | 4.2.1.36 | PICST_88705 | -
HICITDm: Homoisocitrate dehydrogenase, mitochondrial | NAD+ + Homoisocitrate ⇌ H+ + NADH + Oxaloglutarate | mitochondrion | 1.1.1.87 | PICST_50442 | -
OXAGm: non-enzymatic reaction, mitochondrial | H+ + Oxaloglutarate ⇌ 2-Oxoadipate + CO2 | mitochondrion | 1.1.1.286, 1.1.1.87 | - | -
OXOADH: 2-oxoadipate dehydrogenase | CoA + NAD+ + Oxaloglutarate ⇌ H+ + CO2 + NADH + Glutaryl-CoA | mitochondrion | 1.2.4.2 | PICST_79721 and PICST_68927 and PICST_69303 | -

Genes: PICST_68020, PICST_66767, PICST_64442, PICST_88705, PICST_50442, PICST_79721, PICST_68927, PICST_69303, PICST_70210, PICST_86170